De Novo Triacylglycerol Biosynthesis TG(18:1(11Z)/16:1(9Z)/18:4(6Z,9Z,12Z,15Z)) (SMP0021808, PW022683)

Organism: Homo sapiens
Category: Metabolite Pathway / Metabolic

Description:
A triglyceride (TG, triacylglycerol, TAG, or triacylglyceride) is an ester derived from glycerol and three fatty acids. Triglycerides are the main constituents of body fat in humans and other animals, as well as vegetable fat. They are also present in the blood to enable the bidirectional transference of adipose fat and blood glucose from the liver, and are a major component of human skin oils. (Wikipedia) De novo biosynthesis of triglycerides is also known as the phosphatidic acid pathway, and it is mainly associated with the liver and adipose tissue. All membrane-localized enzymes are coloured dark green in the image. First, dihydroxyacetone phosphate (or glycerone phosphate) from glycolysis is used by the cytosolic enzyme glycerol-3-phosphate dehydrogenase [NAD(+)] to synthesize sn-glycerol 3-phosphate. Second, the mitochondrial outer membrane enzyme glycerol-3-phosphate acyltransferase esterifies an acyl-group to the sn-1 position of sn-glycerol 3-phosphate to form 1-acyl-sn-glycerol 3-phosphate (lysophosphatidic acid or LPA). The next three steps are localized to the endoplasmic reticulum membrane. The enzyme 1-acyl-sn-glycerol-3-phosphate acyltransferase converts LPA into phosphatidic acid (1,2-diacyl-sn-glycerol 3-phosphate) by esterifying an acyl-group to the sn-2 position of the glycerol backbone. Next, magnesium-dependent phosphatidate phosphatase catalyzes the conversion of phosphatidic acid into diacylglycerol. Last, the enzyme diacylglycerol O-acyltransferase synthesizes triacylglycerol from diacylglycerol and a fatty acyl-CoA.

Proteins:
Glycerol-3-phosphate acyltransferase 1, mitochondrial (GPAM, Q9HCL2); Glycerol-3-phosphate dehydrogenase [NAD(+)], cytoplasmic (GPD1, P21695); 1-acyl-sn-glycerol-3-phosphate acyltransferase alpha (AGPAT1, Q99943); Diacylglycerol O-acyltransferase 1 (DGAT1, O75907); Phosphatidate phosphatase LPIN1 (LPIN1, Q14693)

Metabolites:
Coenzyme A; DG(18:1(11Z)/16:1(9Z)/0:0); Dihydroxyacetone phosphate; Glycerol 3-phosphate; Hydrogen Ion; LPA(18:1(11Z)/0:0); NAD; NADH; PA(18:1(11Z)/16:1(9Z)); Palmitoleyl-CoA; Phosphate; Stearidonoyl-CoA; TG(18:1(11Z)/16:1(9Z)/18:4(6Z,9Z,12Z,15Z)); Water; cis-Vaccenoyl-CoA

Steps:
1. NADH + Dihydroxyacetone phosphate + Hydrogen Ion => NAD + Glycerol 3-phosphate; catalysed by Glycerol-3-phosphate dehydrogenase [NAD(+)], cytoplasmic (GPD1)
2. Glycerol 3-phosphate + cis-Vaccenoyl-CoA => Coenzyme A + LPA(18:1(11Z)/0:0); catalysed by Glycerol-3-phosphate acyltransferase 1, mitochondrial (GPAM)
3. Palmitoleyl-CoA + LPA(18:1(11Z)/0:0) => Coenzyme A + PA(18:1(11Z)/16:1(9Z)); catalysed by 1-acyl-sn-glycerol-3-phosphate acyltransferase alpha (AGPAT1)
4. Water + PA(18:1(11Z)/16:1(9Z)) => DG(18:1(11Z)/16:1(9Z)/0:0) + Phosphate; catalysed by Phosphatidate phosphatase LPIN1 (LPIN1)
5. DG(18:1(11Z)/16:1(9Z)/0:0) + Stearidonoyl-CoA => Coenzyme A + TG(18:1(11Z)/16:1(9Z)/18:4(6Z,9Z,12Z,15Z)); catalysed by Diacylglycerol O-acyltransferase 1 (DGAT1)

Linked pathways:
Glycolysis via Dihydroxyacetone phosphate

References:
PMID 18238778, PMID 21873652, PMID 16214399, PMID 8944226, PMID 24549054, PMID 7772607, PMID 14702039, PMID 17974005